One subsystem of Lahtvee2016 - Automatically generated model for S. cerevisiae - temp38_3 (BioModels MODEL1511100030), a genome-scale metabolic model of Saccharomyces cerevisiae: 21 reactions.

1. Phosphoribosylaminoimidazole-succinocarboxamide synthase, EC 6.3.2.6
   ATP + L-aspartate + 1-(5-phospho-D-ribosyl)-5-amino-4-imidazolecarboxylate <=> ADP + (2S)-2-[5-amino-1-(5-phospho-beta-D-ribosyl)imidazole-4-carboxamido]succinic acid + phosphate  (cytosol)

2. Adenylosuccinate lyase, EC 4.3.2.2
   (2S)-2-[5-amino-1-(5-phospho-beta-D-ribosyl)imidazole-4-carboxamido]succinic acid <=> fumarate + 5-amino-1-(5-phospho-D-ribosyl)imidazole-4-carboxamide  (cytosol)

3. Phosphoribosylaminoimidazolecarboxamide formyltransferase, EC 2.1.2.3
   10-formyltetrahydrofolate + 5-amino-1-(5-phospho-D-ribosyl)imidazole-4-carboxamide <=> 5-formamido-1-(5-phospho-D-ribosyl)imidazole-4-carboxamide + tetrahydrofolate  (cytosol)

4. IMP cyclohydrolase, EC 3.5.4.10
   5-formamido-1-(5-phospho-D-ribosyl)imidazole-4-carboxamide <=> IMP + H2O  (cytosol)

5. Adenylosuccinate synthetase, EC 6.3.4.4
   IMP + GTP + L-aspartate => GDP + N6-(1,2-dicarboxyethyl)-AMP + phosphate  (cytosol)

6. Adenylosuccinate lyase, EC 4.3.2.2
   N6-(1,2-dicarboxyethyl)-AMP <=> AMP + fumarate  (cytosol)

7. Probable inosine-5'-monophosphate dehydrogenase IMD3, EC 1.1.1.205
   IMP + NAD(+) + H2O => xanthosine 5'-phosphate + NADH  (cytosol)

8. GMP synthase [glutamine-hydrolyzing], EC 6.3.5.2
   xanthosine 5'-phosphate + ATP + L-glutamine + H2O => AMP + GMP + L-glutamate + diphosphate  (cytosol)

9. Guanylate kinase, EC 2.7.4.8
   GMP + ATP <=> ADP + GDP  (cytosol)

10. Guanylate kinase, EC 2.7.4.8
   GMP + dATP <=> GDP + dADP  (cytosol)

11. Phosphoribosylaminoimidazole carboxylase, EC 4.1.1.21
   1-(5-phospho-D-ribosyl)-5-amino-4-imidazolecarboxylate <=> 5-amino-1-(5-phospho-D-ribosyl)imidazole + CO2  (cytosol)

12. Amidophosphoribosyltransferase, EC 2.4.2.14
   L-glutamine + 5-phospho-alpha-D-ribose 1-diphosphate + H2O => 5-phospho-D-ribosylamine + L-glutamate + diphosphate  (cytosol)

13. Phosphoribosylamine--glycine ligase, EC 6.3.4.13
   ATP + glycine + 5-phospho-D-ribosylamine <=> ADP + N(1)-(5-phospho-D-ribosyl)glycinamide + phosphate  (cytosol)

14. Phosphoribosylglycinamide formyltransferase, EC 2.1.2.2
   10-formyltetrahydrofolate + N(1)-(5-phospho-D-ribosyl)glycinamide => tetrahydrofolate + N(2)-formyl-N(1)-(5-phospho-D-ribosyl)glycinamide  (cytosol)

15. Phosphoribosylformylglycinamidine synthase, EC 6.3.5.3
   ATP + L-glutamine + N(2)-formyl-N(1)-(5-phospho-D-ribosyl)glycinamide + H2O => ADP + L-glutamate + 2-formamido-N(1)-(5-phospho-D-ribosyl)acetamidine + phosphate  (cytosol)

16. Phosphoribosylformylglycinamidine cyclo-ligase, EC 6.3.3.1
   ATP + 2-formamido-N(1)-(5-phospho-D-ribosyl)acetamidine => ADP + 5-amino-1-(5-phospho-D-ribosyl)imidazole + phosphate  (cytosol)

17. AMP deaminase, EC 3.5.4.6
   AMP + H2O => IMP + NH3  (cytosol)

18. ATP adenylyltransferase, EC 2.7.7.53
   ADP + ATP => P1,P4-bis(5'-adenosyl) tetraphosphate + phosphate  (cytosol)

19. Adenylate cyclase, EC 4.6.1.1
   ATP => 3',5'-cyclic AMP + diphosphate  (cytosol)

20. 3',5'-cyclic-nucleotide phosphodiesterase 1, EC 3.1.4.17
   3',5'-cyclic AMP + H2O => AMP  (cytosol)

21. Guanylate kinase, EC 2.7.4.8
   dGMP + ATP <=> dGDP + ADP  (cytosol)

Subsystem: Purine metabolism